# Cardiolipin Biosynthesis CL(18:4(6Z,9Z,12Z,15Z)/18:2(9Z,12Z)/22:6(4Z,7Z,10Z,13Z,16Z,19Z)/18:2(9Z,12Z)) (SMP0298106, PW303749)

Organism: Mus musculus
Category: Metabolite Pathway / Metabolic
Propagated by homology from PW221706

## Reactions among these elements
1. Dihydroxyacetone phosphate + NADH => Glycerol 3-phosphate + NAD; catalysed by Glycerol-3-phosphate dehydrogenase [NAD(+)], cytoplasmic (Gpd1)
2. Stearidonoyl-CoA + Glycerol 3-phosphate => Coenzyme A + LysoPA(18:4(6Z,9Z,12Z,15Z)/0:0); catalysed by Glycerol-3-phosphate acyltransferase (Gpam)

## Proteins
Glycerol-3-phosphate dehydrogenase [NAD(+)], cytoplasmic (Gpd1, P13707); Glycerol-3-phosphate dehydrogenase [NAD(+)], cytoplasmic (Gpd1, Q5DTS5); 1-Acyl-sn-glycerol-3-phosphate acyltransferase epsilon (Agpat5, Q9D1E8); 1-acyl-sn-glycerol-3-phosphate acyltransferase epsilon (Agpat5, Q8CGN6); Phosphatidate cytidylyltransferase 2 (Cds2, Q99L43); Phosphatidate cytidylyltransferase 2 (Cds2, Q6NSU1); CDP-diacylglycerol--glycerol-3-phosphate 3-phosphatidyltransferase, mitochondrial (Pgs1, Q8BHF7); CDP-diacylglycerol--glycerol-3-phosphate 3-phosphatidyltransferase, mitochondrial (Pgs1, Q8R4R7); Phosphatidylglycerophosphatase and protein-tyrosine phosphatase 1 (Ptpmt1, Q66GT5); Phosphatidylglycerophosphatase and protein-tyrosine phosphatase 1 (Ptpmt1, Q9D622); Glycerol-3-phosphate acyltransferase; Cardiolipin synthase

## Genes in the diagram
Gpam, Crls1

## Metabolites
CDP-DG(22:6(4Z,7Z,10Z,13Z,16Z,19Z)/18:2(9Z,12Z)); Coenzyme A; Cytidine monophosphate; Cytidine triphosphate; Dihydroxyacetone phosphate; Glycerol 3-phosphate; Hydrogen Ion; Linoleoyl-CoA; LysoPA(18:4(6Z,9Z,12Z,15Z)/0:0); NAD; NADH; PA(18:4(6Z,9Z,12Z,15Z)/18:2(9Z,12Z)); PG(16:0/16:0); Phosphate; Pyrophosphate; Stearidonoyl-CoA; Water

## Description
Cardiolipin (CL) is an important component of the inner mitochondrial membrane where it constitutes about 20% of the total lipid composition. It is essential for the optimal function of numerous enzymes that are involved in mitochondrial energy metabolism (Wikipedia). Cardiolipin biosynthesis occurs mainly in the mitochondria, but there also exists an alternative synthesis route for CDP-diacylglycerol that takes place in the endoplasmic reticulum. This second route may supplement this pathway. All membrane-localized enzymes are coloured dark green in the image. First, dihydroxyacetone phosphate (or glycerone phosphate) from glycolysis is used by the cytosolic enzyme glycerol-3-phosphate dehydrogenase [NAD(+)] to synthesize sn-glycerol 3-phosphate. Second, the mitochondrial outer membrane enzyme glycerol-3-phosphate acyltransferase esterifies an acyl-group to the sn-1 position of sn-glycerol 3-phosphate to form 1-acyl-sn-glycerol 3-phosphate (lysophosphatidic acid or LPA). Third, the enzyme 1-acyl-sn-glycerol-3-phosphate acyltransferase converts LPA into phosphatidic acid (PA or 1,2-diacyl-sn-glycerol 3-phosphate) by esterifying an acyl-group to the sn-2 position of the glycerol backbone. PA is then transferred to the inner mitochondrial membrane to continue cardiolipin synthesis. Fourth, magnesium-dependent phosphatidate cytidylyltransferase catalyzes the conversion of PA into CDP-diacylglycerol. Fifth, CDP-diacylglycerol--glycerol-3-phosphate 3-phosphatidyltransferase synthesizes phosphatidylglycerophosphate (PGP). Sixth, phosphatidylglycerophosphatase and protein-tyrosine phosphatase dephosphorylates PGP to form phosphatidylglycerol (PG). Last, cardiolipin synthase catalyzes the synthesis of cardiolipin by transferring a phosphatidyl group from a second CDP-diacylglycerol to PG. It requires a divalent metal cation cofactor.

## References
PMID 3027100, PMID 3755721, PMID 3015943, PMID 1721057, PMID 16682971, PMID 16141072